iFF708 (Sophlechim/Modelagem-in-silico-de-plataformas-microbianas-em-escala-gen-mica): Lysine metabolism
Organism: Saccharomyces cerevisiae S288C
9 reactions and 5 genes.

1. 2-methylcitrate dehydratase (U49_), EC 4.2.1.79
   homocitrate_C7H10O7 <-> but-1-ene-1,2,4-tricarboxylate_C7H8O6  (mitochondrion)

2. Homoaconitase, mitochondrial (LYS4), EC 4.2.1.36
   homoisocitrate_C7H10O7 <-> but-1-ene-1,2,4-tricarboxylate_C7H8O6  (mitochondrion)
   Genes: LYS4

3. Homoisocitrate dehydrogenase, mitochondrial (LYS12), EC 1.1.1.87
   homoisocitrate_C7H10O7 + NAD(+)_C21H27N7O14P2 <-> CO2_CO2 + NADH_C21H29N7O14P2 + 2-oxoadipate_C6H8O5  (mitochondrion)
   Genes: LYS12

4. Non-enzymatic reaction (U50_)
   oxaloglutarate_C7H8O7 <-> CO2_CO2 + 2-oxoadipate_C6H8O5  (mitochondrion)

5. 2-aminoadipate transaminase (U51_), EC 2.6.1.39
   L-glutamate_C5H9NO4 + 2-oxoadipate_C6H8O5 <-> L-2-aminoadipate_C6H11NO4 + 2-oxoglutarate_C5H6O5  (cytosol)

6. L-aminoadipate-semialdehyde dehydrogenase (LYS2_2), EC 1.2.1.31
   L-2-aminoadipate_C6H11NO4 + NADH_C21H29N7O14P2 + ATP_C10H16N5O13P3 -> diphosphate_H4O7P2 + NAD(+)_C21H27N7O14P2 + AMP_C10H14N5O7P + L-2-aminoadipate 6-semialdehyde_C6H11NO3  (cytosol)
   Genes: LYS2

7. Saccharopine dehydrogenase [NADP+, L-glutamate-forming] (LYS9), EC 1.5.1.10
   NADPH_C21H30N7O17P3 + L-glutamate_C5H9NO4 + L-2-aminoadipate 6-semialdehyde_C6H11NO3 <-> NADP(+)_C21H28N7O17P3 + L-saccharopine_C11H20N2O6  (cytosol)
   Genes: LYS9

8. Saccharopine dehydrogenase [NAD+, L-lysine-forming] (LYS1), EC 1.5.1.7
   L-saccharopine_C11H20N2O6 + NAD(+)_C21H27N7O14P2 <-> L-lysine_C6H14N2O2 + NADH_C21H29N7O14P2 + 2-oxoglutarate_C5H6O5  (cytosol)
   Genes: LYS1

9. L-aminoadipate-semialdehyde dehydrogenase (LYS2_1), EC 1.2.1.31
   NADPH_C21H30N7O17P3 + L-2-aminoadipate_C6H11NO4 + ATP_C10H16N5O13P3 -> diphosphate_H4O7P2 + NADP(+)_C21H28N7O17P3 + AMP_C10H14N5O7P + L-2-aminoadipate 6-semialdehyde_C6H11NO3  (cytosol)
   Genes: LYS2